EMBL GEMs Salmonella enterica subsp enterica serovar Typhi str CT18: Tyrosine metabolism
Organism: Salmonella enterica subsp enterica serovar Typhi str CT18
3 reactions and 4 genes.
The model file names no subsystems; reactions are grouped by the subsystem or pathway that their identifiers have in BiGG, VMH, KEGG or MetaCyc, so a group may be only a fragment of its pathway.

reaction | equation | compartment | EC | gene rule | PMID
4C2HM6SADH: 4 carboxy 2 hydroxymuconate 6 semialdehyde dehydrogenase | H2O + NAD+ + 2-Hydroxy-5-carboxymethylmuconate-Semialdehyde -> 2 H+ + NADH + 5-Carboxymethyl-2-hydroxymuconate | cytosol | 1.2.1.60 | - | -
HHDDI: 2-hydroxyhepta-2,4-diene-1,7-dioate isomerase | 2-Hydroxyhepta-2-4-dienedioate <-> 2-Oxohept-3-ene-1,7-dioate | cytosol | - | NP_455598.1 or NP_456319.1 | -
OHEDH: 2-oxo-hept-3-ene-1,7-dioate hydratase | H2O + 2-Oxohept-3-ene-1,7-dioate -> 2,4-Dihydroxyhept-2-enedioate | cytosol | 4.2.1.- | NP_455601.1 or NP_456702.1 | -